Galactose metabolism in Saccharomyces cerevisiae S288C
Subsystem of iMM904_NADcorrected_1127_FTHFLm_YPD (tlawrence3/Tasmanian-Devil), a genome-scale metabolic model of Saccharomyces cerevisiae S288C. It holds 7 reactions and 12 genes.

1. a galactosidase melibiose (GALS3), EC 3.2.1.22
   H2O + Melibiose => D_Galactose + D_Glucose  (cytoplasm)
   Genes: YBR184W

2. galactokinase (GALK)
   ATP + D_Galactose => ADP + alpha D Galactose 1 phosphate + H  (cytoplasm)
   Genes: GAL1 [YBR020W]

3. galactose 1 phosphate uridylyltransferase (GALT), EC 2.7.7.10, 2.7.7.64
   alpha D Galactose 1 phosphate + H + UTP <=> Diphosphate + UDPgalactose  (cytoplasm)
   Genes: GAL7 [YBR018C]

4. UDPglucose 4 epimerase (UDPG4E), EC 5.1.3.2
   UDPglucose <=> UDPgalactose  (cytoplasm)
   Genes: GAL10 [YBR019C]

5. UDPglucose hexose 1 phosphate uridylyltransferase (UGLT), EC 2.7.7.12
   alpha D Galactose 1 phosphate + UDPglucose <=> D Glucose 1 phosphate + UDPgalactose  (cytoplasm)
   Genes: GAL7 [YBR018C]

6. UTP glucose 1 phosphate uridylyltransferase (GALU)
   D Glucose 1 phosphate + H + UTP <=> Diphosphate + UDPglucose  (cytoplasm)
   Genes: UGP1 [YKL035W] or YHL012W

7. alpha glucosidase (MALT), EC 3.2.1.20
   H2O + Maltose => 2 D_Glucose  (cytoplasm)
   Genes: MAL32 [YBR299W] or MAL12 [YGR292W] or IMA4 [YJL221C] or IMA1 [YGR287C] or IMA3 [YIL172C] or IMA5 [YJL216C]